426430.24 (emmamglass/PATHGENN): Phenylalanine, tyrosine and tryptophan biosynthesis
Organism: Staphylococcus aureus subsp. aureus str. Newman
19 reactions and 24 genes.
The model file names no subsystems; reactions are grouped by the subsystem or pathway that their identifiers have in BiGG, VMH, KEGG or MetaCyc, so a group may be only a fragment of its pathway.
Gene identifiers with a prefix, such as sac:SACOL1977, appear to be sequence matches in KEGG and can belong to other species.

1. L-Arogenate hydro-lyase (decarboxylating) (rxn19253_c), EC 4.2.1.51, 4.2.1.91
   Pretyrosine + H+ → L-Phenylalanine + H2O + CO2  (cytosol)
   Genes: sac:SACOL1977 or klw:DA718_06690 or vow:A9237_17550

2. L-arogenate:2-oxoglutarate aminotransferase (rxn37694_c), EC 2.6.1.57, 2.6.1.78
   Oxaloacetate + Pretyrosine ⇌ L-Aspartate + Prephenate  (cytosol)
   Genes: mdv:C5Q96_00430

3. Prephenate Dehydratase (rxn33346_c), EC 4.2.1.51, 4.2.1.91
   Prephenate + H+ → Phenylpyruvate + H2O + CO2  (cytosol)
   Genes: sac:SACOL1977 or klw:DA718_06690 or vow:A9237_17550

4. Prephenate Dehydrogenase (rxn33078_c), EC 1.3.1.12
   NAD + Prephenate → NADH + CO2 + p-hydroxyphenylpyruvate  (cytosol)
   Genes: sam:MW1252

5. Shikimate 5-Dehydrogenase (rxn27110_c), EC 1.1.1.25, 1.1.1.282
   Shikimate + NADP ⇌ NADPH + H+ + 3-Dehydroshikimate  (cytosol)
   Genes: puv:PUV_21100 or sac:SACOL1652 or msu:MS0133

6. 3-DEHYDROQUINATE-DEHYDRATASE-RXN (rxn30580_c), EC 4.2.1.10
   5-Dehydroquinate ⇌ 3-Dehydroshikimate + H2O  (cytosol)
   Genes: puv:PUV_21100 or sac:SACOL0873

7. ATP:shikimate 3-phosphotransferase (rxn38710_c), EC 2.7.1.71
   ATP + Shikimate ⇌ 3-phosphoshikimate + ADP + H+  (cytosol)
   Genes: sac:SACOL1596

8. 3-Phosphoshikimate 1-Carboxyvinyltransferase (rxn33166_c), EC 2.5.1.19
   Phosphoenolpyruvate + 3-phosphoshikimate → 5-O--1-Carboxyvinyl-3-phosphoshikimate + Phosphate  (cytosol)
   Genes: een:BBD30_05545 or sam:MW1354

9. Chorismate Synthase (rxn32460_c), EC 4.2.3.5
   5-O--1-Carboxyvinyl-3-phosphoshikimate → Phosphate + Chorismate  (cytosol)
   Genes: sac:SACOL1506

10. ANS (rxn38043_c), EC 4.1.3.27
   Chorismate + L-Glutamine → Pyruvate + L-Glutamate + H+ + Anthranilate  (cytosol)
   Genes: sac:SACOL1403 or sam:MW1255

11. ANPRT (rxn38274_c), EC 2.4.2.18
   Anthranilate + PRPP → PPi + N-5-phosphoribosyl-anthranilate + H+  (cytosol)
   Genes: daa:AKL17_1428 or sac:SACOL1405

12. Pra Isomerase (rxn28082_c), EC 5.3.1.24
   N-5-phosphoribosyl-anthranilate ⇌ 1-(2-carboxyphenylamino)-1-deoxyribulose 5-phosphate  (cytosol)
   Genes: sah:SaurJH1_1461

13. 1-(2-Carboxyphenylamino)-1-deoxy-D-ribulose-5-phosphate (rxn33706_c), EC 4.1.1.48
   1-(2-carboxyphenylamino)-1-deoxyribulose 5-phosphate + H+ → Indoleglycerol phosphate + H2O + CO2  (cytosol)
   Genes: sac:SACOL1406

14. (1S,2R)-1-C-(Indol-3-Yl)Glycerol 3-Phosphate D-Glyceraldehyde-3-Phosphate-Lyase (rxn33281_c), EC 4.1.2.8, 4.2.1.20
   Indoleglycerol phosphate ⇌ indol + Glyceraldehyde3-phosphate  (cytosol)
   Genes: sam:MW1260 or sam:MW1259

15. L-Serine hydro-lyase (adding indoleglycerol-phosphate) (rxn30979_c), EC 4.2.1.122, 4.2.1.20
   L-Serine + indol → L-Tryptophan + H2O  (cytosol)
   Genes: sam:MW1260 or sam:MW1259

16. Chorismate Pyruvate-Lyase (Amino-Accepting; Anthranilate-Forming) (rxn32242_c), EC 4.1.3.27
   NH3 + Chorismate → H2O + Pyruvate + H+ + Anthranilate  (cytosol)
   Genes: sac:SACOL1403 or sam:MW1255

17. Chorismate Mutase (rxn33299_c), EC 5.4.99.5
   Chorismate → Prephenate  (cytosol)
   Genes: sau:SA1469 or sau:SA1558

18. Dahpsyn-Rxn.N (rxn38069_c), EC 2.5.1.54, 4.1.2.15
   H2O + Phosphoenolpyruvate + D-Erythrose4-phosphate → Phosphate + DAHP  (cytosol)
   Genes: sau:SA1558

19. 3-Dehydroquinate-Synthase-Rxn.D (rxn32559_c), EC 4.2.3.4
   DAHP → Phosphate + 5-Dehydroquinate  (cytosol)
   Genes: sac:SACOL1505